polyhydroxybutanoate biosynthesis in an organism or community that the file does not name
Subsystem of A_muciniphila_BAA835 (cumbof/muODE), a genome-scale metabolic model of an organism or community that the file does not name. It holds 9 reactions and 1 gene.

1. (3R)-3-Hydroxyacyl-CoA:NADP+ oxidoreductase, EC 1.1.1.36
   NADP + (R)-3-Hydroxyacyl-CoA ⇌ H+ + NADPH + 3-Oxoacyl-CoA  (cytosol)
   Genes: NC_010655_1_997
   KEGG R01779; MetaNetX MNXR107165

2. 3_Hydroxybutyryl_CoA_reductase, EC 1.1.1.36
   NAD + M_3_Hydroxybutyryl_CoA ⇌ 2 H+ + NADH + Acetoacetyl-CoA  (cytosol)
   Genes: NC_010655_1_997

3. (R)-3-Hydroxybutanoyl-CoA:NADP+ oxidoreductase, EC 1.1.1.36
   H+ + NADPH + Acetoacetyl-CoA → NADP + (R)-3-Hydroxybutanoyl-CoA  (cytosol)
   Genes: NC_010655_1_997
   KEGG R01977; MetaNetX MNXR107256

4. (S)-3-Hydroxybutanoyl-CoA:NADP+ oxidoreductase, EC 1.1.1.36
   2 H+ + NADPH + Acetoacetyl-CoA → NADP + 3-Hydroxybutanoyl-CoA  (cytosol)
   Genes: NC_010655_1_997
   KEGG R05576; MetaNetX MNXR109694

5. (3R)-3-Hydroxyacyl-CoA:NADP+ oxidoreductase, EC 1.1.1.36
   H+ + NADPH + 3-Oxodecanoyl-CoA ⇌ NADP + (R)-Hydroxydecanoyl-CoA  (cytosol)
   Genes: NC_010655_1_997

6. (R)-Hydroxyacyl-CoA:NADP oxidoreductase, EC 1.1.1.36
   H+ + NADPH + 3-Oxododecanoyl-CoA ⇌ NADP + (R)-3-Hydroxydodecanoyl-CoA  (cytosol)
   Genes: NC_010655_1_997

7. (3R)-3-Hydroxyacyl-CoA:NADP+ oxidoreductase, EC 1.1.1.36
   H+ + NADPH + 3-Oxotetradecanoyl-CoA ⇌ NADP + (R)-3-hydroxytetradecanoyl-coa  (cytosol)
   Genes: NC_010655_1_997

8. (3R)-3-Hydroxyacyl-CoA:NADP+ oxidoreductase, EC 1.1.1.36
   H+ + NADPH + 3-Oxohexanoyl-CoA ⇌ NADP + (R)-Hydroxyhexanoyl-CoA  (cytosol)
   Genes: NC_010655_1_997

9. (3R)-3-Hydroxyacyl-CoA:NADP+ oxidoreductase, EC 1.1.1.36
   H+ + NADPH + 3-Oxooctanoyl-CoA ⇌ NADP + (R)-Hydroxyoctanoyl-CoA  (cytosol)
   Genes: NC_010655_1_997